NT5022 (franciscozorrilla/melanie_screen_GEMs): Glyoxylate Metabolism
Organism: an organism or community that the file does not name
3 reactions and 1 gene.
The model file names no subsystems; reactions are grouped by the subsystem or pathway that their identifiers have in BiGG, VMH, KEGG or MetaCyc, so a group may be only a fragment of its pathway.

- 2 Glyoxylate + H+ => 2-Hydroxy-3-oxopropanoate + CO2 in the cytosol. Glyoxalate carboligase (EC 4.1.1.47), no gene assigned.
- ATP + (R)-Glycerate => 3-Phospho-D-glycerate + ADP + H+ in the cytosol. Glycerate kinase (EC 2.7.1.31), encoded by NZ_CP028341_1_1418.
- Glyoxylate + H+ + NADH => Glycolate + NAD+ in the cytosol. Glycolate dehydrogenase (NAD) (EC 1.1.1.79), no gene assigned.